al1.chip14-batch10.240401_constrained (YahyaFarooqi/AntiGEM): genome-scale metabolic model of Bacillus subtilis subsp. subtilis str. 168
File al1.chip14-batch10.240401_constrained.xml in the GitHub repository YahyaFarooqi/AntiGEM.

The model has 354 reactions, 359 metabolites and 350 genes. Metabolites by compartment: cytosol 337, extracellular space 22.
The model file names no subsystems; reactions are grouped by the subsystem or pathway that their identifiers have in BiGG, VMH, KEGG or MetaCyc, so a group may be only a fragment of its pathway.

Subsystems (reactions, genes):
- Nucleotide Salvage Pathway: 31, 21
- Lipids: 28, 21
- Cofactor and Prosthetic Group Biosynthesis: 24, 24
- Exchange and demand reactions: 17, 0
- Membrane Lipid Metabolism: 17, 10
- Cell Envelope Biosynthesis: 17, 18
- Purine and Pyrimidine Biosynthesis: 16, 15
- Valine, leucine, and isoleucine metabolism: 15, 14
- Tyrosine, Tryptophan, and Phenylalanine Metabolism: 12, 13
- Transport: 11, 18
- Arginine and proline metabolism: 11, 16
- Glycolysis / Gluconeogenesis: 10, 14
- Transport, extracellular: 9, 6
- Amino acids and related molecules: 9, 10
- Threonine and Lysine Metabolism: 9, 11
- Cell wall: 9, 13
- Folate Metabolism: 8, 10
- Citric Acid Cycle: 7, 12
- Methionine Metabolism: 7, 6
- Fatty acid synthesis: 7, 9
- Histidine metabolism: 6, 6
- Fatty Acid Degradation: 5, 9
- Nucleotides and nucleic acids: 5, 7
- Alternate Carbon Metabolism: 5, 4
- Pentose phosphate pathway: 5, 4
- Alanine and Aspartate Metabolism: 4, 6
- Glycine and Serine Metabolism: 4, 4
- Membrane bioenergetics: 3, 10
- Valine, leucine and isoleucine degradation: 3, 4
- Pyruvate metabolism: 2, 2
- Coenzymes and prosthetic groups: 2, 2
- Biomass and maintenance functions: 2, 0
- Oxidative Phosphorylation: 2, 12
- Nucleotide Metabolism: 2, 2
- Purine metabolism: 2, 2
- Terpenoid backbone biosynthesis: 2, 0
- Teichoic acid biosynthesis: 2, 3
- Glutamate metabolism: 2, 3
- Glyoxylate and dicarboxylate metabolism: 2, 4
- Anaplerotic Reactions: 2, 2
- Ubiquinone and other terpenoid-quinone biosynthesis: 1, 1
- Methane metabolism: 1, 4
- Fructose and mannose metabolism: 1, 2
- Carbohydrate Metabolism: 1, 1
- Sulfur metabolism: 1, 1
- Alternate Carbon, Butanediol Metabolism: 1, 7
- Purine metabolism (De novo): 1, 2
- Glycerolipid metabolism: 1, 2
- ROS Detoxification: 1, 3
- Cholesterol metabolism: 1, 0
- Folate biosynthesis: 1, 1
- Butanoate metabolism: 1, 0
- Glycerophospholipid metabolism: 1, 1
- Pyrimidine metabolism: 1, 1
- Nucleotides: 1, 1
- Carbohydrates and related molecules: 1, 3
- Phosphate and sulfur: 1, 2
- Aminosugars metabolism: 1, 2

Biomass reaction B subtilis biomass  demand: 0.000367 10-Formyltetrahydrofolate + 0.266902 L-Alanine + 0.00467 AMP + 0.193021 L-Arginine + 0.147987 L-Asparagine + 0.148014 L-Aspartate + 105.053 ATP + 0.003205 Calcium + 5e-06 Cardiolipin B subtilis + 0.000251 CDP + 0.001042 CMP + 0.038902 CTP + 0.05699 L-Cysteine + 0.00011 Diglucosyl 1 2 diacylglycerol + 0.022982 DATP + 0.01738 DCTP + 0.017398 DGTP + 0.022899 DTTP + 0.00345 Iron (Fe3+) + 0.00018 GDP + 0.260335 L-Glutamine + 0.260378 L-Glutamate + 0.408288 Glycine + 0.000503 GMP + 0.003624 Glycerol teichoic acid n45 unlinked unsubstituted + 0.002347 Glycerol teichoic acid n45 unlinked D ala substituted + 0.001819 Glycerol teichoic acid n45 unlinked glucose substituted + 0.062667 GTP + 105 H2O + 0.081739 L-Histidine + 0.269905 L-Isoleucine + 0.706312 Potassium + 0.346445 L-Leucine + 7e-06 Lipoteichoic acid n24 linked glucose substituted + 6e-06 Lipoteichoic acid n24 linked N acetyl D glucosamine + 1.8e-05 Lipoteichoic acid n24 linked D alanine substituted + 1.5e-05 Lipoteichoic acid n24 linked unsubstituted + 0.323093 L-Lysine + 2.2e-05 Lysylphophatidylglycerol + 8.6e-05 Monoglucosyl 1 2 diacylglycerol + 0.113326 L-Methionine + 0.101714 Magnesium + 0.000266 Menaquinol 7 + 0.016164 Nicotinamide adenine dinucleotide + 0.000934 Nicotinamide adenine dinucleotide phosphate + 0.000216 Nicotinamide adenine dinucleotide phosphate - reduced + 0.101817 Peptidoglycan subunit of Bacillus subtilis + 0.000176 Phosphatidylglycerol B subtils + 0.175939 L-Phenylalanine + 0.000918 Diphosphate + 0.160642 L-Proline + 0.00056 Phosphatidylethanolamine B subtilis + 0.216213 L-Serine + 6.6e-05 Triglucosyl 1 2 diacylglycerol + 0.003112 Minor teichoic acid acetylgalactosamine glucose phosphate n30 + 0.186317 L-Threonine + 0.054336 L-Tryptophan + 0.110824 L-Tyrosine + 0.041501 UTP + 0.306734 L-Valine => 104.997 ADP + 105 H+ + 104.986 Phosphate